Pathway: Nitrogen cycle - Azoarcus sp. CIB
KEGG pathway azi01310
Organism: Azoarcus sp. CIB (Prokaryotes > Bacteria > Betaproteobacteria > Azoarcus)
Genes are placed on KEGG's reference pathway by orthology. The organism may not use every step.
Class: Pathway map

## Denitrification, nitrate => nitrogen (module M00529, complete in this genome)
Step 1: Nitrate => Nitrite. Nitrite + Acceptor + H2O <=> Nitrate + Reduced acceptor (R00798, EC 1.7.99.-). Catalysed by nitrate reductase / nitrite oxidoreductase, alpha subunit: AzCIB_2181; nitrate reductase / nitrite oxidoreductase, beta subunit: AzCIB_2182; assimilatory nitrate reductase catalytic subunit: AzCIB_0744; nitrate reductase gamma subunit: AzCIB_2184; nitrate reductase (cytochrome): AzCIB_0233; nitrate reductase (cytochrome), electron transfer subunit: AzCIB_0236.
Alternative to step 1: Nitrate => Nitrite. 2 Ferrocytochrome + Nitrate <=> 2 Ferricytochrome + Nitrite + H2O (R03071, EC 1.9.6.1). Catalysed by nitrate reductase (cytochrome): AzCIB_0233.
Step 2: Nitrite => Nitric oxide. Nitric oxide + H2O + Ferricytochrome c <=> Nitrite + Ferrocytochrome c + H+ (R00783, EC 1.7.2.1). Catalysed by nitrite reductase (NO-forming) / hydroxylamine reductase: AzCIB_3601, AzCIB_3608. Alternatively: Nitric oxide + H2O + Oxidized azurin <=> Nitrite + Reduced azurin + H+ (R00785, EC 1.7.2.1). Catalysed by nitrite reductase (NO-forming) / hydroxylamine reductase: AzCIB_3601, AzCIB_3608.
Step 3: Nitric oxide => Nitrous oxide. 2 Nitric oxide + 2 Ferrocytochrome c + 2 H+ <=> Nitrous oxide + 2 Ferricytochrome c + H2O (R00294, EC 1.7.2.5). Catalysed by nitric oxide reductase subunit C: AzCIB_1320; nitric oxide reductase subunit B: AzCIB_1319.
Step 4: Nitrous oxide => Nitrogen. Nitrogen + 2 Ferricytochrome c + H2O <=> Nitrous oxide + 2 Ferrocytochrome c + 2 H+ (R02804, EC 1.7.2.4). Catalysed by nitrous-oxide reductase: AzCIB_2188.

## Dissimilatory nitrate reduction, nitrate => ammonia (module M00530, partly present)
Step 1: Nitrate => Nitrite. Reaction R00798 (AzCIB_2181, AzCIB_2182, AzCIB_0744, AzCIB_2184, AzCIB_0233, AzCIB_0236), as in step 1 of module M00529. Alternatively: Nitrate + Hydroquinone <=> Nitrite + Quinone + H2O (R09497, EC 1.7.5.1). Catalysed by nitrate reductase / nitrite oxidoreductase, alpha subunit: AzCIB_2181; nitrate reductase / nitrite oxidoreductase, beta subunit: AzCIB_2182; nitrate reductase gamma subunit: AzCIB_2184. Alternatively: Reaction R03071 (AzCIB_0233), as in the alternative to step 1 of module M00529.
Step 2: Nitrite => Ammonia. Ammonia + 3 NAD+ + 2 H2O <=> Nitrite + 3 NADH + 3 H+ (R00787, EC 1.7.1.4). Catalysed by nitrite reductase [NAD(P)H] small subunit: AzCIB_0741; nitrite reductase [NAD(P)H] large subunit: AzCIB_0740.

## Further reactions
Nitrogen => Ammonia. 16 ATP + Nitrogen + 8 Reduced ferredoxin + 8 H+ + 16 H2O <=> 16 Orthophosphate + 16 ADP + 8 Oxidized ferredoxin + 2 Ammonia + Hydrogen (R05185, EC 1.18.6.1). Catalysed by nitrogenase molybdenum-iron protein alpha chain: AzCIB_0705; nitrogenase iron protein NifH: AzCIB_0706; nitrogenase molybdenum-iron protein beta chain: AzCIB_0704.

## Modules complete in this genome
Denitrification, nitrate => nitrogen (M00529)
Assimilatory nitrate reduction, nitrate => ammonia (M00531)
Nitrogen fixation, nitrogen => ammonia (M00175)
